A KEGG organism pathway
Organism: Hydrocurvibacter mobilis (Prokaryotes > Bacteria > Campylobacterota > Hydrocurvibacte)
Derived from the reference map by orthology, which does not show that the pathway is active here.
Only part of this genome's gene assignments is listed here. (part 2 of 2)

Further reactions:
- Anthraniloyl-CoA <=> 2-Methylquinolin-4-ol. Anthraniloyl-CoA + 2 Malonyl-CoA <=> 2-Methylquinolin-4-ol + 3 CO2 + 3 CoA (R12049, EC 2.3.1.-). Catalysed by acyl carrier protein: acpP (WCX87_09620).
- Indoleglycerol phosphate <=> Indole. Indoleglycerol phosphate <=> Indole + D-Glyceraldehyde 3-phosphate (R02340, EC 4.2.1.20). Catalysed by tryptophan synthase alpha chain: trpA (WCX87_08830).
- L-Methionine <=> S-Adenosyl-L-methionine. Orthophosphate + Diphosphate + S-Adenosyl-L-methionine <=> ATP + L-Methionine + H2O (R00177, EC 2.5.1.6). Catalysed by S-adenosylmethionine synthetase: metK (WCX87_04550), metK (WCX87_09055).
- Citrate <=> cis-Aconitate. Citrate <=> cis-Aconitate + H2O (R01325, EC 4.2.1.3). Catalysed by aconitate hydratase 2 / 2-methylisocitrate dehydratase: acnB (WCX87_05795).
- cis-Aconitate <=> Isocitrate. Isocitrate <=> cis-Aconitate + H2O (R01900, EC 4.2.1.3). Catalysed by aconitate hydratase 2 / 2-methylisocitrate dehydratase: acnB.
- (S)-Malate <=> Oxaloacetate. (S)-Malate + NAD+ <=> Oxaloacetate + NADH + H+ (R00342, EC 1.1.1.37). Catalysed by malate dehydrogenase: mdh (WCX87_05760).
- ADP-glucose <=> Amylose. ADP-glucose + Amylose <=> ADP + Amylose (R02421, EC 2.4.1.21). Catalysed by starch synthase: glgA (WCX87_04390).
- Amylose <=> Starch (R02110, EC 2.4.1.18). Catalysed by 1,4-alpha-glucan branching enzyme: glgB (WCX87_04395).
- Indoleglycerol phosphate <=> L-Tryptophan. L-Serine + Indoleglycerol phosphate <=> L-Tryptophan + D-Glyceraldehyde 3-phosphate + H2O (R02722, EC 4.2.1.20). Catalysed by tryptophan synthase alpha chain: trpA.
- L-Homoserine <=> O-Phospho-L-homoserine. ATP + L-Homoserine <=> ADP + O-Phospho-L-homoserine (R01771, EC 2.7.1.39). Catalysed by homoserine kinase: thrB (WCX87_09175).
- O-Phospho-L-homoserine <=> L-Threonine. O-Phospho-L-homoserine + H2O <=> L-Threonine + Orthophosphate (R01466, EC 4.2.3.1). Catalysed by threonine synthase: thrC (WCX87_06870).
- Chorismate <=> Prephenate (R01715, EC 5.4.99.5). Catalysed by chorismate mutase / prephenate dehydratase: pheA (WCX87_02960).
- Prephenate <=> Phenylpyruvate. Prephenate <=> Phenylpyruvate + H2O + CO2 (R01373, EC 4.2.1.51). Catalysed by chorismate mutase / prephenate dehydratase: pheA.
- Phenylpyruvate <=> L-Phenylalanine. L-Phenylalanine + 2-Oxoglutarate <=> Phenylpyruvate + L-Glutamate (R00694, EC 2.6.1.1, 2.6.1.9). Catalysed by aspartate aminotransferase: WCX87_05880; histidinol-phosphate aminotransferase: hisC.
- L-Arogenate <=> L-Phenylalanine. L-Arogenate <=> L-Phenylalanine + H2O + CO2 (R00691, EC 4.2.1.51). Catalysed by chorismate mutase / prephenate dehydratase: pheA.
- trans,trans-Farnesyl diphosphate <=> di-trans,poly-cis-Undecaprenyl diphosphate. trans,trans-Farnesyl diphosphate + 8 Isopentenyl diphosphate <=> di-trans,poly-cis-Undecaprenyl diphosphate + 8 Diphosphate (R06447, EC 2.5.1.31). Catalysed by undecaprenyl diphosphate synthase: WCX87_04520.
- Acetyl-CoA <=> Malonyl-CoA. ATP + Acetyl-CoA + HCO3- <=> ADP + Orthophosphate + Malonyl-CoA (R00742, EC 6.4.1.2). Catalysed by acetyl-CoA carboxylase carboxyl transferase subunit beta: accD (WCX87_06705); acetyl-CoA carboxylase biotin carboxyl carrier protein: accB (WCX87_00515).
- Acetate <=> Acetyl-CoA. ATP + Acetate + CoA <=> AMP + Diphosphate + Acetyl-CoA (R00235, EC 6.2.1.1). Catalysed by acetyl-CoA synthetase: acs (WCX87_08375).
- Malonyl-CoA <=> Dodecanoyl-[acyl-carrier protein]. Malonyl-CoA + Acetyl-CoA <=> Dodecanoyl-[acyl-carrier protein] (R11671). Catalysed by 3-oxoacyl-[acyl-carrier protein] reductase: fabG (WCX87_09625); enoyl-[acyl-carrier protein] reductase I: fabI (WCX87_09330).
- L-Aspartate <=> Oxaloacetate. L-Aspartate + 2-Oxoglutarate <=> Oxaloacetate + L-Glutamate (R00355, EC 2.6.1.1). Catalysed by aspartate aminotransferase: WCX87_05880.
- Pyruvate <=> Phosphoenolpyruvate. ATP + Pyruvate <=> ADP + Phosphoenolpyruvate (R00200, EC 2.7.1.40). Catalysed by pyruvate kinase: pyk (WCX87_06265).
- Pyruvate <=> Acetyl-CoA. 2 Reduced ferredoxin + Acetyl-CoA + CO2 + 2 H+ <=> 2 Oxidized ferredoxin + Pyruvate + CoA (R01196, EC 1.2.7.1, 1.2.7.11). Catalysed by 2-oxoglutarate/2-oxoacid ferredoxin oxidoreductase subunit beta: WCX87_05730; pyruvate-ferredoxin/flavodoxin oxidoreductase: nifJ (WCX87_05100).
- L-Tyrosine <=> 3-(4-Hydroxyphenyl)pyruvate. L-Tyrosine + 2-Oxoglutarate <=> 3-(4-Hydroxyphenyl)pyruvate + L-Glutamate (R00734, EC 2.6.1.1, 2.6.1.9). Catalysed by aspartate aminotransferase: WCX87_05880; histidinol-phosphate aminotransferase: hisC.
- Dimethylallyl diphosphate <=> tRNA containing 6-isopentenyladenosine. Dimethylallyl diphosphate + tRNA adenine <=> Diphosphate + tRNA containing 6-isopentenyladenosine (R01122, EC 2.5.1.75). Catalysed by tRNA dimethylallyltransferase: miaA (WCX87_01425).
- 3-[(1-Carboxyvinyl)oxy]benzoate <=> 6-Amino-6-deoxyfutalosine. S-Adenosyl-L-methionine + 3-[(1-Carboxyvinyl)oxy]benzoate + H2O <=> 6-Amino-6-deoxyfutalosine + L-Methionine + HCO3- (R10667, EC 2.5.1.120). Catalysed by aminodeoxyfutalosine synthase: mqnE (WCX87_03470).
- Dehypoxanthine futalosine <=> Cyclic dehypoxanthine futalosine. Dehypoxanthine futalosine + S-Adenosyl-L-methionine <=> Cyclic dehypoxanthine futalosine + 5'-Deoxyadenosine + L-Methionine (R08588, EC 1.21.98.1). Catalysed by cyclic dehypoxanthinyl futalosine synthase: WCX87_01250.
- 2-Oxoglutarate <=> Succinyl-CoA. 2 Reduced ferredoxin + Succinyl-CoA + CO2 + 2 H+ <=> 2 Oxidized ferredoxin + 2-Oxoglutarate + CoA (R01197, EC 1.2.7.11, 1.2.7.3). Catalysed by 2-oxoglutarate/2-oxoacid ferredoxin oxidoreductase subunit beta: WCX87_05730.
- L-Glutamate <=> 2-Oxoglutarate. 2 L-Glutamate + NADP+ <=> L-Glutamine + 2-Oxoglutarate + NADPH + H+ (R00114, EC 1.4.1.13). Catalysed by glutamate synthase (NADPH) large chain: gltB (WCX87_06720); glutamate synthase (NADPH) small chain: WCX87_06715.
- L-Glutamate <=> L-Glutamyl 5-phosphate. ATP + L-Glutamate <=> ADP + L-Glutamyl 5-phosphate (R00239, EC 2.7.2.11). Catalysed by glutamate 5-kinase: proB (WCX87_03915), proB (WCX87_07275).
- N-Acetyl-L-glutamate <=> N-Acetyl-L-glutamate 5-phosphate. ATP + N-Acetyl-L-glutamate <=> ADP + N-Acetyl-L-glutamate 5-phosphate (R02649, EC 2.7.2.8). Catalysed by acetylglutamate kinase: argB (WCX87_06875).
- Uroporphyrinogen I <=> Coproporphyrinogen I. Uroporphyrinogen I <=> Coproporphyrinogen I + 4 CO2 (R04972, EC 4.1.1.37). Catalysed by uroporphyrinogen decarboxylase: hemE.
- L-Serine <=> Pyruvate. L-Serine <=> Pyruvate + Ammonia (R00220, EC 4.3.1.19). Catalysed by threonine dehydratase: ilvA (WCX87_05915).
- L-Serine <=> O-Phospho-L-serine. O-Phospho-L-serine + H2O <=> L-Serine + Orthophosphate (R00582, EC 3.1.3.3). Catalysed by phosphoserine phosphatase: serB (WCX87_08725).
- L-Homocysteine <=> L-Methionine. 5-Methyltetrahydrofolate + L-Homocysteine <=> Tetrahydrofolate + L-Methionine (R00946, EC 2.1.1.13). Catalysed by 5-methyltetrahydrofolate--homocysteine methyltransferase: metH (WCX87_00550).
- 2-(2'-Methylthio)ethylmalic acid <=> 3-(2'-Methylthio)ethylmalic acid (R08620, EC 4.2.1.170). Catalysed by 3-isopropylmalate/(R)-2-methylmalate dehydratase large subunit: leuC.
- 2-Phospho-D-glycerate <=> Phosphoenolpyruvate. 2-Phospho-D-glycerate <=> Phosphoenolpyruvate + H2O (R00658, EC 4.2.1.11). Catalysed by enolase 1/2/3: eno (WCX87_10460).
- 2-Phospho-D-glycerate <=> 3-Phospho-D-glycerate (R01518, EC 5.4.2.12). Catalysed by 2,3-bisphosphoglycerate-independent phosphoglycerate mutase: gpmI (WCX87_09630).
- Ammonia <=> L-Glutamine. L-Glutamine + H2O <=> L-Glutamate + Ammonia (R00256, EC 3.5.1.2, 6.3.5.5). Catalysed by carbamoyl-phosphate synthase large subunit: carB; carbamoyl-phosphate synthase small subunit: carA; phosphoribosylformylglycinamidine synthase subunit PurQ / glutaminase: purQ (WCX87_03060).
- Phosphatidate <=> CDP-diacylglycerol. CTP + Phosphatidate <=> Diphosphate + CDP-diacylglycerol (R01799, EC 2.7.7.41). Catalysed by phosphatidate cytidylyltransferase: WCX87_10520.
- ADP <=> ATP. ATP + NDP <=> ADP + Nucleoside triphosphate (R00331, EC 2.7.4.6). Catalysed by nucleoside-diphosphate kinase: ndk (WCX87_09045).
- N-Acetyl-L-glutamate 5-semialdehyde <=> N-Acetyl-L-glutamate 5-phosphate. N-Acetyl-L-glutamate 5-semialdehyde + Orthophosphate + NADP+ <=> N-Acetyl-L-glutamate 5-phosphate + NADPH + H+ (R03443, EC 1.2.1.38). Catalysed by N-acetyl-gamma-glutamyl-phosphate reductase: argC (WCX87_02790).
- sn-Glycerol 3-phosphate <=> Glycerone phosphate. sn-Glycerol 3-phosphate + NAD+ <=> Glycerone phosphate + NADH + H+ (R00842, EC 1.1.1.94). Catalysed by glycerol-3-phosphate dehydrogenase (NAD(P)+): WCX87_04110.
- sn-Glycerol 3-phosphate <=> Glycerone phosphate. sn-Glycerol 3-phosphate + NADP+ <=> Glycerone phosphate + NADPH + H+ (R00844, EC 1.1.1.94). Catalysed by glycerol-3-phosphate dehydrogenase (NAD(P)+): WCX87_04110.
- D-Ribulose 5-phosphate <=> D-Xylulose 5-phosphate (R01529, EC 5.1.3.1). Catalysed by ribulose-phosphate 3-epimerase: rpe (WCX87_09595).
- 2-Polyprenyl-6-methoxy-1,4-benzoquinone <=> 2-Polyprenyl-3-methyl-6-methoxy-1,4-benzoquinone. 2-Polyprenyl-6-methoxy-1,4-benzoquinone + S-Adenosyl-L-methionine <=> 2-Polyprenyl-3-methyl-6-methoxy-1,4-benzoquinone + S-Adenosyl-L-homocysteine (R08774). Catalysed by demethylmenaquinone methyltransferase / 2-methoxy-6-polyprenyl-1,4-benzoquinol methylase: ubiE.
- D-Fructose 1,6-bisphosphate <=> Glycerone phosphate + D-Glyceraldehyde 3-phosphate (R01068, EC 4.1.2.13). Catalysed by fructose-bisphosphate aldolase, class II: fbaA (WCX87_08620).
- D-Glyceraldehyde 3-phosphate <=> 3-Phospho-D-glyceroyl phosphate. D-Glyceraldehyde 3-phosphate + Orthophosphate + NAD+ <=> 3-Phospho-D-glyceroyl phosphate + NADH + H+ (R01061, EC 1.2.1.12). Catalysed by glyceraldehyde 3-phosphate dehydrogenase (phosphorylating): gap (WCX87_09345).
- D-Glyceraldehyde 3-phosphate + D-Fructose 6-phosphate <=> D-Erythrose 4-phosphate + D-Xylulose 5-phosphate. D-Fructose 6-phosphate + D-Glyceraldehyde 3-phosphate <=> D-Erythrose 4-phosphate + D-Xylulose 5-phosphate (R01067, EC 2.2.1.1). Catalysed by transketolase: tkt (WCX87_00420).
- D-Glyceraldehyde 3-phosphate + Sedoheptulose 7-phosphate <=> D-Xylulose 5-phosphate + D-Ribose 5-phosphate. Sedoheptulose 7-phosphate + D-Glyceraldehyde 3-phosphate <=> D-Ribose 5-phosphate + D-Xylulose 5-phosphate (R01641, EC 2.2.1.1). Catalysed by transketolase: tkt.
- D-Ribose 5-phosphate <=> 5-Phospho-alpha-D-ribose 1-diphosphate. ATP + D-Ribose 5-phosphate <=> AMP + 5-Phospho-alpha-D-ribose 1-diphosphate (R01049, EC 2.7.6.1). Catalysed by ribose-phosphate pyrophosphokinase: WCX87_08905.
- D-Ribose 5-phosphate <=> D-Ribulose 5-phosphate (R01056, EC 5.3.1.6). Catalysed by ribose 5-phosphate isomerase B: rpiB (WCX87_05340).
- Indole <=> L-Tryptophan. L-Serine + Indole <=> L-Tryptophan + H2O (R00674, EC 4.2.1.20). Catalysed by tryptophan synthase alpha chain: trpA.
- Urea-1-carboxylate <=> CO2. Urea-1-carboxylate + H2O <=> 2 CO2 + 2 Ammonia (R00005, EC 3.5.1.54). Catalysed by allophanate hydrolase: atzF (WCX87_06580).
- L-Arginine <=> Agmatine. L-Arginine <=> Agmatine + CO2 (R00566, EC 4.1.1.19). Catalysed by arginine decarboxylase: speA (WCX87_05870).
- N1-[(S)-3-amino-3-carboxypropyl]agmatine <=> N1-(3-Aminopropyl)agmatine. N1-[(S)-3-amino-3-carboxypropyl]agmatine <=> N1-(3-Aminopropyl)agmatine + CO2 (R13284, EC 4.1.1.127). Catalysed by carboxyaminopropylagmatine decarboxylase: nspC (WCX87_05270).
- (S)-Malate <=> Fumarate. (S)-Malate <=> Fumarate + H2O (R01082, EC 4.2.1.2). Catalysed by fumarate hydratase, class II: fumC (WCX87_05755).
- D-Glucose 1-phosphate <=> alpha-D-Glucose 6-phosphate (R00959, EC 5.4.2.2). Catalysed by phosphoglucomutase: pgm (WCX87_04410); phosphomannomutase / phosphoglucomutase: WCX87_02220.
- alpha-D-Glucose 6-phosphate <=> beta-D-Glucose 6-phosphate (R02739, EC 5.3.1.9). Catalysed by glucose-6-phosphate isomerase: WCX87_02665.
- alpha-D-Glucose 6-phosphate <=> beta-D-Fructose 6-phosphate (R02740, EC 5.3.1.9). Catalysed by glucose-6-phosphate isomerase: WCX87_02665.
- alpha-D-Glucose 6-phosphate <=> D-Fructose 6-phosphate (R13199, EC 5.3.1.9). Catalysed by glucose-6-phosphate isomerase: WCX87_02665.
- D-Glucose 1-phosphate <=> D-Glucose 6-phosphate (R08639, EC 5.4.2.2). Catalysed by phosphoglucomutase: pgm; phosphomannomutase / phosphoglucomutase: WCX87_02220.
- D-Glucose 6-phosphate <=> D-Fructose 6-phosphate (R00771, EC 5.3.1.9). Catalysed by glucose-6-phosphate isomerase: WCX87_02665.
- Starch <=> D-Glucose 1-phosphate. Starch + Orthophosphate <=> Amylose + D-Glucose 1-phosphate (R02111, EC 2.4.1.1). Catalysed by glycogen phosphorylase: glgP (WCX87_04350).
- Succinate <=> Succinyl-CoA. ATP + Succinate + CoA <=> ADP + Orthophosphate + Succinyl-CoA (R00405, EC 6.2.1.5). Catalysed by succinyl-CoA synthetase alpha subunit: sucD (WCX87_05745); succinyl-CoA synthetase beta subunit: sucC (WCX87_05750).
- Succinate <=> Fumarate. Quinone + Succinate <=> Hydroquinone + Fumarate (R02164, EC 1.3.5.1). Catalysed by succinate dehydrogenase flavoprotein subunit: sdhA (WCX87_04795).
- L-Threonine <=> 2-Oxobutanoate. L-Threonine <=> 2-Oxobutanoate + Ammonia (R00996, EC 4.3.1.19). Catalysed by threonine dehydratase: ilvA.
- Fe-coproporphyrin III <=> Coproporphyrin III. Fe-coproporphyrin III + 2 H+ <=> Coproporphyrin III + Fe2+ (R11329, EC 4.99.1.9). Catalysed by protoporphyrin/coproporphyrin ferrochelatase: hemH.
- Aminofructose 6-phosphate <=> Iminoerythrose 4-phosphate. Aminofructose 6-phosphate + D-Ribose 5-phosphate <=> Iminoerythrose 4-phosphate + Sedoheptulose 7-phosphate (R06590, EC 2.2.1.1). Catalysed by transketolase: tkt.
- AMP <=> ADP. ATP + AMP <=> 2 ADP (R00127, EC 2.7.4.3). Catalysed by adenylate kinase: WCX87_05535.
- IMP <=> 1-(5'-Phosphoribosyl)-5-formamido-4-imidazolecarboxamide. IMP + H2O <=> 1-(5'-Phosphoribosyl)-5-formamido-4-imidazolecarboxamide (R01127, EC 3.5.4.10). Catalysed by phosphoribosylaminoimidazolecarboxamide formyltransferase / IMP cyclohydrolase: purH (WCX87_03315).
- Xanthosine 5'-phosphate <=> Xanthine. Xanthosine 5'-phosphate + Diphosphate <=> Xanthine + 5-Phospho-alpha-D-ribose 1-diphosphate (R02142, EC 2.4.2.22). Catalysed by xanthine phosphoribosyltransferase: WCX87_01215.
- Xanthosine 5'-phosphate <=> Xanthosine. Xanthosine 5'-phosphate + H2O <=> Xanthosine + Orthophosphate (R02719, EC 3.1.3.5). Catalysed by 5'/3'-nucleotidase: surE (WCX87_02745).
- L-Asparagine <=> L-Aspartate. L-Asparagine + H2O <=> L-Aspartate + Ammonia (R00485, EC 3.5.1.1). Catalysed by L-asparaginase: WCX87_11160.
- L-Asparagine <=> L-Aspartate. ATP + L-Aspartate + L-Glutamine + H2O <=> AMP + Diphosphate + L-Asparagine + L-Glutamate (R00578, EC 6.3.5.4). Catalysed by asparagine synthase (glutamine-hydrolysing): asnB (WCX87_00480).
- 5-Phosphoribosylamine <=> 5-Phospho-alpha-D-ribose 1-diphosphate. 5-Phosphoribosylamine + Diphosphate + L-Glutamate <=> L-Glutamine + 5-Phospho-alpha-D-ribose 1-diphosphate + H2O (R01072, EC 2.4.2.14). Catalysed by amidophosphoribosyltransferase: purF (WCX87_09920).
- Apo-[acyl-carrier protein] <=> Acyl-carrier protein. CoA + Apo-[acyl-carrier protein] <=> Adenosine 3',5'-bisphosphate + Acyl-carrier protein (R01625, EC 2.7.8.7). Catalysed by holo-[acyl-carrier protein] synthase: acpS (WCX87_07000).
- 5-Phosphoribosylamine <=> 5'-Phosphoribosylglycinamide. ATP + 5-Phosphoribosylamine + Glycine <=> ADP + Orthophosphate + 5'-Phosphoribosylglycinamide (R04144, EC 6.3.4.13). Catalysed by phosphoribosylamine---glycine ligase: purD (WCX87_09840).
- 5'-Phosphoribosylglycinamide <=> 5'-Phosphoribosyl-N-formylglycinamide. 10-Formyltetrahydrofolate + 5'-Phosphoribosylglycinamide <=> Tetrahydrofolate + 5'-Phosphoribosyl-N-formylglycinamide (R04325, EC 2.1.2.2). Catalysed by phosphoribosylglycinamide formyltransferase 1: purN (WCX87_00980).
- 5'-Phosphoribosyl-N-formylglycinamide <=> 2-(Formamido)-N1-(5'-phosphoribosyl)acetamidine. ATP + 5'-Phosphoribosyl-N-formylglycinamide + L-Glutamine + H2O <=> ADP + Orthophosphate + 2-(Formamido)-N1-(5'-phosphoribosyl)acetamidine + L-Glutamate (R04463, EC 6.3.5.3). Catalysed by phosphoribosylformylglycinamidine synthase subunit PurS: purS (WCX87_03065); phosphoribosylformylglycinamidine synthase subunit PurQ / glutaminase: purQ; phosphoribosylformylglycinamidine synthase subunit PurL: purL (WCX87_03290).
- 2-(Formamido)-N1-(5'-phosphoribosyl)acetamidine <=> Aminoimidazole ribotide. ATP + 2-(Formamido)-N1-(5'-phosphoribosyl)acetamidine <=> ADP + Orthophosphate + Aminoimidazole ribotide (R04208, EC 6.3.3.1). Catalysed by phosphoribosylformylglycinamidine cyclo-ligase: purM (WCX87_10820).
- 1-(5-Phospho-D-ribosyl)-5-amino-4-imidazolecarboxylate <=> 1-(5'-Phosphoribosyl)-5-amino-4-(N-succinocarboxamide)-imidazole. ATP + 1-(5-Phospho-D-ribosyl)-5-amino-4-imidazolecarboxylate + L-Aspartate <=> ADP + Orthophosphate + 1-(5'-Phosphoribosyl)-5-amino-4-(N-succinocarboxamide)-imidazole (R04591, EC 6.3.2.6). Catalysed by phosphoribosylaminoimidazole-succinocarboxamide synthase: purC (WCX87_03070).
- 1-(5'-Phosphoribosyl)-5-amino-4-(N-succinocarboxamide)-imidazole <=> 1-(5'-Phosphoribosyl)-5-amino-4-imidazolecarboxamide. 1-(5'-Phosphoribosyl)-5-amino-4-(N-succinocarboxamide)-imidazole <=> Fumarate + 1-(5'-Phosphoribosyl)-5-amino-4-imidazolecarboxamide (R04559, EC 4.3.2.2). Catalysed by adenylosuccinate lyase: purB (WCX87_11300).
- 1-(5'-Phosphoribosyl)-5-amino-4-imidazolecarboxamide <=> 1-(5'-Phosphoribosyl)-5-formamido-4-imidazolecarboxamide. 10-Formyltetrahydrofolate + 1-(5'-Phosphoribosyl)-5-amino-4-imidazolecarboxamide <=> Tetrahydrofolate + 1-(5'-Phosphoribosyl)-5-formamido-4-imidazolecarboxamide (R04560, EC 2.1.2.3). Catalysed by phosphoribosylaminoimidazolecarboxamide formyltransferase / IMP cyclohydrolase: purH.
- 5'-Phosphoribosylglycinamide <=> 5'-Phosphoribosyl-N-formylglycinamide. Formate + ATP + 5'-Phosphoribosylglycinamide <=> ADP + Orthophosphate + 5'-Phosphoribosyl-N-formylglycinamide (R06974, EC 6.3.1.21). Catalysed by phosphoribosylglycinamide formyltransferase 2: purT (WCX87_00180).
- 2-Octaprenyl-6-methoxy-1,4-benzoquinone <=> 2-Octaprenyl-3-methyl-6-methoxy-1,4-benzoquinone. 2-Octaprenyl-6-methoxy-1,4-benzoquinone + S-Adenosyl-L-methionine <=> 2-Octaprenyl-3-methyl-6-methoxy-1,4-benzoquinone + S-Adenosyl-L-homocysteine (R04990). Catalysed by demethylmenaquinone methyltransferase / 2-methoxy-6-polyprenyl-1,4-benzoquinol methylase: ubiE.
- UDP-glucose <=> D-Glucose 1-phosphate. UTP + D-Glucose 1-phosphate <=> Diphosphate + UDP-glucose (R00289, EC 2.7.7.9). Catalysed by UTP--glucose-1-phosphate uridylyltransferase: galU (WCX87_02275), galU (WCX87_10225).

Other genes on the map:
- plsX (WCX87_09030): phosphate acyltransferase [K03621; EC 2.3.1.274]
- aguB (WCX87_01730): N-carbamoylputrescine amidase [K12251; EC 3.5.1.53]

The pathway described above: Biosynthesis of secondary metabolites - Hydrocurvibacter mobilis
KEGG pathway hmz01110

Modules complete in this genome:
- Valine/isoleucine biosynthesis, pyruvate => valine / 2-oxobutanoate => isoleucine (M00019)
- Cysteine biosynthesis, serine => cysteine (M00021)
- Shikimate pathway, phosphoenolpyruvate + erythrose-4P => chorismate (M00022)
- Tryptophan biosynthesis, chorismate => tryptophan (M00023)
- Histidine biosynthesis, PRPP => histidine (M00026)
- Pantothenate biosynthesis, valine/L-aspartate => pantothenate (M00119)
- Heme biosynthesis, plants and bacteria, glutamate => heme (M00121)
- Leucine biosynthesis, 2-oxoisovalerate => 2-oxoisocaproate (M00432)
- dTDP-L-Rha biosynthesis, Glc-1P => dTDP-L-Rha (M00793)
